sulfatereductionII(assimilatory) in an organism or community that the file does not name
Subsystem of PlantCoreMetabolism v2.0.0 (corihart/Thesis_code), a genome-scale metabolic model of an organism or community that the file does not name. It holds 3 reactions.

1. SULFATE-ADENYLYLTRANS-RXN:Sulfate adenylyltransferase (SULFATE_ADENYLYLTRANS_RXN_p), EC 2.7.7.4
   0.1 aATP + Sulfate + 0.9 ATP + 0.45 H+ -> 0.45 bPPI + 0.55 PPi + APS  (plastid)

2. 1.8.4.9-RXN:Adenylyl-sulfate reductase (glutathione) (1.8.4.9_RXN_p)
   APS + 2 GSH -> 0.17 aSO3 + AMP + 0.91 OXIDIZED-GLUTATHIONE + 0.09 OXIDIZED-GLUTATHIONE + 1.92 H+ + 0.83 Sulfite  (plastid)

3. SULFITE-REDUCTASE-FERREDOXIN-RXN:Sulfite reductase (ferredoxin) (SULFITE_REDUCTASE_FERREDOXIN_RXN_p), EC 1.8.7.1
   0.17 aSO3 + 6.83 H+ + 6 Reduced_ferredoxins + 0.83 Sulfite -> 3 H2O + 6 Oxidized_ferredoxins + H2S  (plastid)